One subsystem of Automatically generated model for Zebrafish-Skin-dko - Zebrafish-Skin-dko (SimonLammmm/ad-pd-retinoid), a genome-scale metabolic model of an organism or community that the file does not name: 7 reactions.
The model file names no subsystems; reactions are grouped by the subsystem or pathway that their identifiers have in BiGG, VMH, KEGG or MetaCyc, so a group may be only a fragment of its pathway.

- ATP + L-Glutamate → ADP + L-Glutamate 5-phosphate in the mitochondrial matrix. ATP:L-glutamate 5-phosphotransferase [mitochondrial inner membrane] (EC 2.7.2.11), no gene assigned.
- NADPH + H+ + L-Glutamate 5-phosphate → NADP+ + Phosphate + L-Glutamate 5-semialdehyde in the mitochondrial matrix. L-glutamate-5-semialdehyde:NADP+ 5-oxidoreductase (phosphorylating) [mitochondrial inner membrane] (EC 1.2.1.41), no gene assigned.
- FAD + 5,6,7,8-Tetrahydrofolate + Sarcosine → Glycine + 5,10-Methylenetetrahydrofolate + FADH2 in the mitochondrial matrix. sarcosine:acceptor oxidoreductase (demethylating) [mitochondria] (EC 1.5.8.4), no gene assigned.
- Ornithine + Carbamoyl phosphate → Phosphate + L-Citrulline in the mitochondrial matrix. Carbamoyl-phosphate:L-ornithine carbamoyltransferase [mitochondria] (EC 2.1.3.3), no gene assigned.
- Spermidine + S-Adenosylmethioninamine → H+ + 5-Methylthioadenosine + Spermine C10H30N4 in the cytoplasm. S-adenosylmethioninamine:spermidine 3-aminopropyltransferase [cytosol] (EC 2.5.1.22, 2.5.1.16), no gene assigned.
- ADP + Pcreat c → ATP + Creat c in the cytoplasm. ATP:creatine N-phosphotransferase [cytosol] (EC 2.7.3.2), no gene assigned.
- ATP [mitochondrial matrix] + Creat c [cytoplasm] → ADP [mitochondrial matrix] + Pcreat c [cytoplasm]. ATP:creatine N-phosphotransferase [mitochondrial membrane] (EC 2.7.3.2), no gene assigned.

Subsystem: Urea cycle/amino group metabolism